Cardiolipin Biosynthesis CL(15:1(11Z)/16:0/16:0/23:1(9Z)) (SMP0011164, PW012022)

Organism: Saccharomyces cerevisiae
Category: Metabolic

Summary
The biosynthesis of cardiolipin (CL) begins in the endoplasmic reticulum. Glycerone phosphate interacts with an NADPH resulting in the release of NADP and glycerol 3-phosphate. Glycerol 3-phosphate reacts with glycerol-3-phosphate O-acyltransferase resulting in the release of 1-acyl-sn-glycerol 3-phosphate (lysophosphatidic acid or LysoPA). The resulting compound reacts with an acyl-CoA via lysophosphatidate acyltransferase, resulting in the release of a phosphatidic acid (PA or 1,2-diacyl-sn-glycerol 3-phosphate). Phosphatidic acid is transported to the mitochondrial outer membrane. Once in, it gets transported into the mitochondrial inner membrane. The phosphatidic acid reacts with cytidine triphosphate through a phosphatidate cytidyltransferase resulting in the release of a CDP-diacylglycerol (CDP-DG). The resulting compound reacts with a glycerol 3-phosphate through a CDP-diacylglycerol-glycerol-3-phosphate 3-phosphatidyltransferase resulting in the release of cytidine monophosphate and phosphatidylglycerophosphate (PGP). PGP reacts with phosphatidylglycerophosphatase GEP4 resulting in the release of phosphatidylglycerol (PG). PG reacts with a CDP-DG through a cardiolipin synthase resulting in the release of CL and cytidine monophosphate. Cardiolipin remodelling begins with the removal of an acyl chain to form 1-monolysocardiolipin (1-MLCL) via the lipase Cld1p. This is followed by the enzyme Taz1p transferring an acyl chain from a phospholipid (e.g. phosphatidylcholine) to reform cardiolipin.

Reactions
1. Hydrogen Ion + Glycerone phosphate + NADPH => NADP + Glycerol 3-phosphate
2. (2E)-Hexadecenoyl-CoA + Glycerol 3-phosphate => Coenzyme A + 1-palmitoylglycerol 3-phosphate; catalyst: Glycerol-3-phosphate O-acyltransferase (GPT2, SCT1)
3. Palmityl-CoA + 1-palmitoylglycerol 3-phosphate => Coenzyme A + PA(15:1(11Z)/16:0); catalyst: oleoyl-CoA: lysophosphatidate acyltransferase (LOA1, ALE1, TGL4, SLC1, TGL5)
4. Transport: PA(15:1(11Z)/16:0) [Mitochondrial Outer Membrane] => PA(15:1(11Z)/16:0) [Inner Membrane]; transporter: Ups1/Mdm35p heterodimer (UPS1, MDM35)
5. Transport: PA(15:1(11Z)/16:0) [Endoplasmic Reticulum] => PA(15:1(11Z)/16:0) [Mitochondrial Outer Membrane]; transporter: ERMES COMPLEX (MMM1, MDM12, MDM10, MDM34)
6. PA(15:1(11Z)/16:0) + Cytidine triphosphate + Hydrogen Ion => CDP-DG(15:1(11Z)/16:0) + Pyrophosphate; catalyst: Phosphatidate cytidylyltransferase (CDS1, TAM41); EC 2.7.7.41
7. CDP-DG(15:1(11Z)/16:0) + Glycerol 3-phosphate => Cytidine monophosphate + Hydrogen Ion + PGP(15:1(11Z)/16:0); catalyst: CDP-diacylglycerol--glycerol-3-phosphate 3-phosphatidyltransferase (PGS1); EC 2.7.8.5
8. Water + PGP(15:1(11Z)/16:0) => PG(15:1(11Z)/16:0) + Phosphate; catalyst: Phosphatidylglycerophosphatase GEP4, mitochondrial (GEP4); EC 3.1.3.27
9. PG(15:1(11Z)/16:0) + CDP-DG(16:0/23:1(9Z)) => Cytidine monophosphate + Hydrogen Ion + CL(15:1(11Z)/16:0/16:0/23:1(9Z)); catalyst: Cardiolipin synthase (CMP-forming) (CRD1); EC 2.7.8.41
10. CL(15:1(11Z)/16:0/16:0/23:1(9Z)) => CL(15:1(11Z)/16:0/16:0/23:1(9Z)) (the change is not specified)
11. CL(15:1(11Z)/16:0/16:0/23:1(9Z)) => 1-MLCL(0:0/16:0/16:0/16:0); catalyst: lipase Cldp1 (CENPK1137D_3078)
12. 1-MLCL(0:0/16:0/16:0/16:0) => 2-MLCL(16:0/16:0/16:0/0:0)
13. 2-MLCL(16:0/16:0/16:0/0:0) => 2-MLCL(16:0/16:0/16:0/0:0) (the change is not specified)
14. 2-MLCL(16:0/16:0/16:0/0:0) => CL(15:1(11Z)/16:0/16:0/23:1(9Z)); catalyst: transacylase Taz1p (CENPK1137D_1833)

Proteins
Glycerol-3-phosphate O-acyltransferase 2 (GPT2, P36148); Glycerol-3-phosphate O-acyltransferase 1 (SCT1, P32784); acyl-CoA:lyso-phospholipid acyltransferase (ALE1, Q08548); Probable 1-acyl-sn-glycerol-3-phosphate acyltransferase (SLC1, P33333); Lipase 4 (TGL4, P36165); Lysophosphatidic acid:oleoyl-CoA acyltransferase 1 (LOA1, Q06508); Lipase 5 (TGL5, Q12043); CDP-diacylglycerol--glycerol-3-phosphate 3-phosphatidyltransferase (PGS1, P25578); Phosphatidate cytidylyltransferase, mitochondrial (TAM41, P53230); Phosphatidylglycerophosphatase GEP4, mitochondrial (GEP4, P38812); Protein UPS1, mitochondrial (UPS1, Q05776); Mitochondrial distribution and morphology protein 34 (MDM34, P53083); Phosphatidate cytidylyltransferase (CDS1, P38221); Mitochondrial distribution and morphology protein 35 (MDM35, O60200); Maintenance of mitochondrial morphology protein 1 (MMM1, P41800); Mitochondrial distribution and morphology protein 10 (MDM10, P18409); Mitochondrial distribution and morphology protein 12 (MDM12, Q92328); Cardiolipin synthase (CMP-forming) (CRD1, Q07560); lipase Cldp1 (CENPK1137D_3078, N1P9W4); transacylase Taz1p (CENPK1137D_1833, N1NWI7)

Metabolites
(2E)-Hexadecenoyl-CoA; 1-MLCL(0:0/16:0/16:0/16:0); 1-palmitoylglycerol 3-phosphate; 2-MLCL(16:0/16:0/16:0/0:0); CDP-DG(15:1(11Z)/16:0); CDP-DG(16:0/23:1(9Z)); CL(15:1(11Z)/16:0/16:0/23:1(9Z)); Coenzyme A; Cytidine monophosphate; Cytidine triphosphate; Glycerol 3-phosphate; Glycerone phosphate; Hydrogen Ion; NADP; NADPH; PA(15:1(11Z)/16:0); PG(15:1(11Z)/16:0); PGP(15:1(11Z)/16:0); Palmityl-CoA; Phosphate; Pyrophosphate; Water